One subsystem of AGORA2 Barnesiella intestinihominis YIT 11860, a genome-scale metabolic model of Barnesiella intestinihominis YIT 11860, version 2.01: 7 reactions and 6 genes.

1. arabinose-5-phosphate isomerase, EC 5.3.1.13
   D-ribulose 5-phosphate(2-) <=> D-Arabinose 5-phosphate  (cytosol)
   Genes: g.27473.CDS.2812

2. L-arabinitol:NADP oxidoreductase, EC 1.1.1.21
   L-arabinitol + NADP+ <=> L-arabinose + H+ + NADPH  (cytosol)
   Genes: g.27473.CDS.2565

3. L-arabinose isomerase, EC 5.3.1.4
   L-arabinose <=> L-Ribulose  (cytosol)

4. L-ribulose-5-phosphate 3-epimerase, EC 5.1.3.22, 5.-.-.-
   L-Ribulose 5-phosphate <=> L-Xylulose 5-phosphate  (cytosol)
   Genes: 742726.3.359_38.peg

5. L-ribulose-phosphate 4-epimerase, EC 5.1.3.4
   L-Ribulose 5-phosphate <=> D-xylulose 5-phosphate(2-)  (cytosol)

6. Rhamnulokinase, EC 2.7.1.5
   ATP + L-xylulose <=> ADP + H+ + L-Xylulose 1-phosphate  (cytosol)
   Genes: g.27473.CDS.1208

7. UDPglucoseNAD+ oxidoreductase, EC 1.1.1.22
   H2O + 2 NAD+ + UDPglucose <=> 3 H+ + 2 NADH + UDP-D-glucuronate  (cytosol)
   Genes: g.27473.CDS.718 or g.27473.CDS.1311

Subsystem: Pentose and glucuronate interconversions